One subsystem of modelPP_Glucoseoxidase (edkerk/pcSecYeastSpecies), a genome-scale metabolic model of Komagataella phaffii GS115: 3 reactions.
The model file names no subsystems; reactions are grouped by the subsystem or pathway that their identifiers have in BiGG, VMH, KEGG or MetaCyc, so a group may be only a fragment of its pathway.

1. 4-Methyl-2-oxopentanoate transport into mitochondria
   4-Methyl-2-oxopentanoate [cytoplasm] ⇌ 4-Methyl-2-oxopentanoate [mitochondrion]

2. 5,10-methenyltetrahydrofolate mitochondrial permease
   5,10-Methenyltetrahydrofolate [cytoplasm] → 5,10-Methenyltetrahydrofolate [mitochondrion] Closed in the default model.

3. Acetyl-CoA mitochondrial permease
   Acetyl-CoA [mitochondrion] → Acetyl-CoA [cytoplasm] Closed in the default model.

Subsystem: Transport, mitochondria